One subsystem of filtered-Reactions.tbl (DriesClose/Validation-PaRMMoSaHN), a genome-scale metabolic model of an organism or community that the file does not name: 11 reactions and 3 genes.

- 2 Acetyl-CoA <=> CoA + Acetoacetyl-CoA in the cytosol. Acetyl-CoA:acetyl-CoA C-acetyltransferase (EC 2.3.1.16, 2.3.1.9), encoded by EABAIN_08110 or EABAIN_09725.
- H+ + NADPH + Acetoacetyl-CoA => NADP + (R)-3-Hydroxybutanoyl-CoA in the cytosol. (R)-3-Hydroxybutanoyl-CoA:NADP+ oxidoreductase (EC 1.1.1.36), encoded by EABAIN_04195.
- 2 H+ + NADPH + Acetoacetyl-CoA => NADP + 3-Hydroxybutanoyl-CoA in the cytosol. (S)-3-Hydroxybutanoyl-CoA:NADP+ oxidoreductase (EC 1.1.1.36), encoded by EABAIN_04195.
- NAD + M_3_Hydroxybutyryl_CoA <=> 2 H+ + NADH + Acetoacetyl-CoA in the cytosol. 3_Hydroxybutyryl_CoA_reductase (EC 1.1.1.36), encoded by EABAIN_04195.
- Acetyl-CoA + Butyryl-CoA <=> CoA + 3-Oxohexanoyl-CoA in the cytosol. butanoyl-CoA:acetyl-CoA C-butanoyltransferase (EC 2.3.1.9, 2.3.1.16), encoded by EABAIN_08110 or EABAIN_09725.
- H+ + NADPH + 3-Oxohexanoyl-CoA <=> NADP + (R)-Hydroxyhexanoyl-CoA in the cytosol. (3R)-3-Hydroxyacyl-CoA:NADP+ oxidoreductase (EC 1.1.1.36), encoded by EABAIN_04195.
- NADP + (R)-3-Hydroxyacyl-CoA <=> H+ + NADPH + 3-Oxoacyl-CoA in the cytosol. (3R)-3-Hydroxyacyl-CoA:NADP+ oxidoreductase (EC 1.1.1.36), encoded by EABAIN_04195.
- H+ + NADPH + 3-Oxodecanoyl-CoA <=> NADP + (R)-Hydroxydecanoyl-CoA in the cytosol. (3R)-3-Hydroxyacyl-CoA:NADP+ oxidoreductase (EC 1.1.1.36), encoded by EABAIN_04195.
- H+ + NADPH + 3-Oxododecanoyl-CoA <=> NADP + (R)-3-Hydroxydodecanoyl-CoA in the cytosol. (R)-Hydroxyacyl-CoA:NADP oxidoreductase (EC 1.1.1.36), encoded by EABAIN_04195.
- H+ + NADPH + 3-Oxotetradecanoyl-CoA <=> NADP + (R)-3-hydroxytetradecanoyl-coa in the cytosol. (3R)-3-Hydroxyacyl-CoA:NADP+ oxidoreductase (EC 1.1.1.36), encoded by EABAIN_04195.
- H+ + NADPH + 3-Oxooctanoyl-CoA <=> NADP + (R)-Hydroxyoctanoyl-CoA in the cytosol. (3R)-3-Hydroxyacyl-CoA:NADP+ oxidoreductase (EC 1.1.1.36), encoded by EABAIN_04195.

Subsystem: ethylmalonyl-CoA pathway